AGORA2 Escherichia coli KTE168: Butanoate metabolism
Organism: Escherichia coli KTE168
11 reactions and 12 genes.

1. 2-hydroxyglutarate dehydrogenase, EC 1.1.99.2
   2-Oxoglutarate + H+ + NADH <=> 2-hydroxyglutarate + NAD+  (cytosol)
   Genes: WP_001350145.1

2. Acetyl-CoA:acetoacetyl-CoA transferase, reversible, EC 2.8.3.8
   Acetoacetyl-CoA + Acetate <=> Acetoacetate + Acetyl-CoA  (cytosol)
   Genes: (WKO_RS15110 or WKO_RS12265) and (WKO_RS12260 or WKO_RS15110)
   MetaNetX MNXR340

3. (R)-3-Hydroxybutanoate:NAD+ oxidoreductase, EC 1.1.1.30
   (R)-3-hydroxybutyrate + NAD+ <=> Acetoacetate + H+ + NADH  (cytosol)
   Genes: WKO_RS09820
   MetaNetX MNXR943

4. Acetyl-CoA:butyrate-CoA transferase, reversible, EC 2.8.3.8
   Acetate + Butanoyl-CoA <=> Acetyl-CoA + Butyrate  (cytosol)
   Genes: (WKO_RS15110 or WKO_RS12260) and (WKO_RS15110 or WKO_RS12265)
   MetaNetX MNXR980

5. glutaryl-CoA dehydrogenase, EC 1.3.8.6
   FAD + glutaryl-CoA(5-) + H+ => crotonoyl-CoA(4-) + CO2 + FADH2  (cytosol)
   MetaNetX MNXR83034

6. acyl-CoA dehydrogenase (butanoyl-CoA), EC 1.3.8.1
   crotonoyl-CoA(4-) + H+ + NADH <=> Butanoyl-CoA + NAD+  (cytosol)
   Genes: WKO_RS22300
   MetaNetX MNXR410

7. malate decarboxylating oxidoreductase (decarboxylating), EC 1.1.1.83
   D-Malate + NAD+ => CO2 + NADH + Pyruvate  (cytosol)
   Genes: WKO_RS0124480 and WKO_RS0124480
   MetaNetX MNXR3382

8. acetoacetyl-CoA reductase reversible
   Acetoacetyl-CoA + H+ + NADPH => (S)-3-hydroxybutanoyl-CoA(4-) + NADP+  (cytosol)
   Genes: WP_000982270.1 or WP_000982270.1

9. (S)-3-Hydroxybutanoyl-coa[c] 3-epimerase, EC 5.1.2.3
   (S)-3-hydroxybutanoyl-CoA(4-) <=> (R)-3-hydroxybutanoyl-CoA(4-)  (cytosol)
   Genes: (WKO_RS11655 or WKO_RS03805) or (WKO_RS11655 or WKO_RS03805)
   MetaNetX MNXR6494

10. succinate-semialdehyde dehydrogenase (NAD), reversible, EC 1.2.1.16, 1.2.1.24
   H2O + NAD+ + Succinic semialdehyde <=> 2 H+ + NADH + Succinate  (cytosol)
   Genes: WKO_RS15780
   MetaNetX MNXR4909

11. succinate-semialdehyde dehydrogenase (NADP), reversible, EC 1.2.1.16
   H2O + NADP+ + Succinic semialdehyde <=> 2 H+ + NADPH + Succinate  (cytosol)
   Genes: WKO_RS10215
   MetaNetX MNXR4910

Genes: WP_001350145.1, WKO_RS11655, WKO_RS03805, WKO_RS15110, WKO_RS12265, WKO_RS12260, WKO_RS22300, WKO_RS09820, WKO_RS0124480, WP_000982270.1, WKO_RS15780, WKO_RS10215